One subsystem of Pseudomonas_E_yamanorum_MAG_01_testmultiplegenomes (TheMEMOLab/SalmonMicrobialGenomeAtlas_SMGA), a genome-scale metabolic model of an organism or community that the file does not name: 14 reactions and 20 genes.

1. aspartate kinase, EC 2.7.2.4
   L-aspartate + ATP <-> 4-Phospho-L-aspartate + ADP  (cytosol)
   Genes: Pseudomonas_E_yamanorum_MAG_01__testmultiplegenomes.RAST.CDS.2240

2. choline dehydrogenase, EC 1.1.1, 1.1.1.1
   Choline + NAD+ -> betaine aldehyde + H+ + NADH  (cytosol)
   Genes: Pseudomonas_E_yamanorum_MAG_01__testmultiplegenomes.RAST.CDS.668 or Pseudomonas_E_yamanorum_MAG_01__testmultiplegenomes.RAST.CDS.534 or Pseudomonas_E_yamanorum_MAG_01__testmultiplegenomes.RAST.CDS.704

3. glycerate dehydrogenase
   H+ + 3-hydroxypyruvate + NADH <-> D-glycerate + NAD+  (cytosol)
   Genes: Pseudomonas_E_yamanorum_MAG_01__testmultiplegenomes.RAST.CDS.2999

4. Glycerate dehydrogenase (NADP)
   H+ + 3-hydroxypyruvate + NADPH <-> D-glycerate + NADP+  (cytosol)
   Genes: Pseudomonas_E_yamanorum_MAG_01__testmultiplegenomes.RAST.CDS.2999

5. homoserine kinase, EC 2.7.1.39
   ATP + L-homoserine -> ADP + H+ + O-phosphonato-L-homoserine(2-)  (cytosol)
   Genes: Pseudomonas_E_yamanorum_MAG_01__testmultiplegenomes.RAST.CDS.3348

6. Threonine Synthase, EC 4.2.3.1
   H2O + O-phosphonato-L-homoserine(2-) -> phosphate + L-threonine  (cytosol)
   Genes: Pseudomonas_E_yamanorum_MAG_01__testmultiplegenomes.RAST.CDS.588 or Pseudomonas_E_yamanorum_MAG_01__testmultiplegenomes.RAST.CDS.1798 or Pseudomonas_E_yamanorum_MAG_01__testmultiplegenomes.RAST.CDS.532

7. Threonine Aldolase
   L-threonine <-> Acetaldehyde + Glycine  (cytosol)
   Genes: Pseudomonas_E_yamanorum_MAG_01__testmultiplegenomes.RAST.CDS.2242 or Pseudomonas_E_yamanorum_MAG_01__testmultiplegenomes.RAST.CDS.374

8. Glycine Hydroxymethyltransferase, Reversible, EC 2.1.2.1
   L-serine + 5,6,7,8-Tetrahydrofolate <-> Glycine + H2O + 5,10-Methylenetetrahydrofolate  (cytosol)
   Genes: Pseudomonas_E_yamanorum_MAG_01__testmultiplegenomes.RAST.CDS.256

9. L-Threonine Deaminase, EC 4.3.1.19
   L-threonine -> 2-Oxobutanoate + Ammonium  (cytosol)
   Genes: Pseudomonas_E_yamanorum_MAG_01__testmultiplegenomes.RAST.CDS.2452 or Pseudomonas_E_yamanorum_MAG_01__testmultiplegenomes.RAST.CDS.3163

10. 3-Phospho-D-glycerateNAD+ 2-oxidoreductase
   3-Phospho-D-glycerate + NAD+ <-> 3-phosphonatooxypyruvate(3-) + H+ + NADH  (cytosol)
   Genes: Pseudomonas_E_yamanorum_MAG_01__testmultiplegenomes.RAST.CDS.2093 or Pseudomonas_E_yamanorum_MAG_01__testmultiplegenomes.RAST.CDS.3156

11. Phosphoserine Transaminase, EC 2.6.1.52
   3-phosphonatooxypyruvate(3-) + L-glutamate -> 2-Oxoglutarate + O-Phospho-L-serine  (cytosol)
   Genes: Pseudomonas_E_yamanorum_MAG_01__testmultiplegenomes.RAST.CDS.2134

12. Phosphoserine Phosphatase (L-Serine), EC 3.1.3.3
   H2O + O-Phospho-L-serine -> phosphate + L-serine  (cytosol)
   Genes: Pseudomonas_E_yamanorum_MAG_01__testmultiplegenomes.RAST.CDS.3525 or Pseudomonas_E_yamanorum_MAG_01__testmultiplegenomes.RAST.CDS.3165

13. sarcosine oxidase, EC 1.5.3.1
   H2O + O2 + Sarcosine -> formaldehyde + Glycine + Hydrogen peroxide  (cytosol)
   Genes: Pseudomonas_E_yamanorum_MAG_01__testmultiplegenomes.RAST.CDS.257

14. L-allo-Threonine Aldolase
   L-Allo-threonine -> Acetaldehyde + Glycine  (cytosol)
   Genes: Pseudomonas_E_yamanorum_MAG_01__testmultiplegenomes.RAST.CDS.2242 or Pseudomonas_E_yamanorum_MAG_01__testmultiplegenomes.RAST.CDS.374

Genes: Pseudomonas_E_yamanorum_MAG_01__testmultiplegenomes.RAST.CDS.2240, Pseudomonas_E_yamanorum_MAG_01__testmultiplegenomes.RAST.CDS.668, Pseudomonas_E_yamanorum_MAG_01__testmultiplegenomes.RAST.CDS.534, Pseudomonas_E_yamanorum_MAG_01__testmultiplegenomes.RAST.CDS.704, Pseudomonas_E_yamanorum_MAG_01__testmultiplegenomes.RAST.CDS.256, Pseudomonas_E_yamanorum_MAG_01__testmultiplegenomes.RAST.CDS.2999, Pseudomonas_E_yamanorum_MAG_01__testmultiplegenomes.RAST.CDS.3348, Pseudomonas_E_yamanorum_MAG_01__testmultiplegenomes.RAST.CDS.2093, Pseudomonas_E_yamanorum_MAG_01__testmultiplegenomes.RAST.CDS.3156, Pseudomonas_E_yamanorum_MAG_01__testmultiplegenomes.RAST.CDS.2134, Pseudomonas_E_yamanorum_MAG_01__testmultiplegenomes.RAST.CDS.3525, Pseudomonas_E_yamanorum_MAG_01__testmultiplegenomes.RAST.CDS.3165, Pseudomonas_E_yamanorum_MAG_01__testmultiplegenomes.RAST.CDS.257, Pseudomonas_E_yamanorum_MAG_01__testmultiplegenomes.RAST.CDS.2242, Pseudomonas_E_yamanorum_MAG_01__testmultiplegenomes.RAST.CDS.374, Pseudomonas_E_yamanorum_MAG_01__testmultiplegenomes.RAST.CDS.2452, Pseudomonas_E_yamanorum_MAG_01__testmultiplegenomes.RAST.CDS.3163, Pseudomonas_E_yamanorum_MAG_01__testmultiplegenomes.RAST.CDS.588, Pseudomonas_E_yamanorum_MAG_01__testmultiplegenomes.RAST.CDS.1798, Pseudomonas_E_yamanorum_MAG_01__testmultiplegenomes.RAST.CDS.532

Subsystem: Glycine, serine, alanine, and threonine metabolism